L-lysine biosynthesis III in Streptococcus gordonii str. Challis substr. CH1
Subsystem of Generated by homology with MetaCyc database (JunGeng/Microbiota-D3), a genome-scale metabolic model of Streptococcus gordonii str. Challis substr. CH1. It holds 5 reactions and 5 genes.

1. 4-hydroxy-tetrahydrodipicolinate synthase (DIHYDRODIPICSYN-RXN), EC 4.3.3.7
   L-aspartate 4-semialdehyde + pyruvate => (2S,4S)-4-hydroxy-2,3,4,5-tetrahydrodipicolinate + H+ + H2O  (system)
   Genes: WP_012000606.1
   Evidence: PMID 20503968

2. 4-hydroxy-tetrahydrodipicolinate reductase (RXN-14014), EC 1.17.1.8
   (2S,4S)-4-hydroxy-2,3,4,5-tetrahydrodipicolinate + NADH-P-OR-NOP + H+ => (S)-2,3,4,5-tetrahydrodipicolinate + NAD(P)+ + H2O  (system)
   Genes: WP_012000527.1
   Evidence: PMID 4378965

3. diaminopimelate decarboxylase (DIAMINOPIMDECARB-RXN), EC 4.1.1.20
   meso-diaminopimelate + H+ => CO2 + L-lysine  (system)
   Genes: WP_012130734.1

4. aspartate kinase;aspartokinase (ASPARTATEKIN-RXN), EC 2.7.2.4
   ATP + L-aspartate => ADP + L-aspartyl-4-phosphate  (system)
   Genes: WP_012130754.1

5. aspartate semialdehyde dehydrogenase;aspartate-beta-semialdehyde dehydrogenase;aspartate-semialdehyde dehydrogenase (ASPARTATE-SEMIALDEHYDE-DEHYDROGENASE-RXN), EC 1.2.1.11
   L-aspartate 4-semialdehyde + NADP+ + phosphate <=> L-aspartyl-4-phosphate + NADPH + H+  (system)
   Genes: WP_012000607.1

Genes: WP_012000606.1, WP_012130734.1, WP_012000527.1, WP_012130754.1, WP_012000607.1